203.100 (emmamglass/ProbioticsAndWomensHealth), a genome-scale metabolic model of Campylobacter rectus: subsystems with one or two reactions
The model file names no subsystems; reactions are grouped by the subsystem or pathway that their identifiers have in BiGG, VMH, KEGG or MetaCyc, so a group may be only a fragment of its pathway.
Identifiers like crx:CRECT_1240 are KEGG genes, often of other species, which seem to stand in for this genome's matching genes.

molybdenum cofactor biosynthesis
- Molybdopterin + ATP <=> 5'-O-{[({[(5aR,8R,9aR)-2-amino-4-oxo-6-sulfanyl-7-sulfido-3,5,5a,8,9a,10-hexahydro-4H-pyrano[3,2-g]pteridin-8-yl]methoxy}phosphinato)oxy]phosphinato}adenosine + PPi in the cytosol. ATP:molybdopterin adenylyltransferase (EC 2.7.7.75), encoded by crx:CRECT_1240.
- Molybdate + 5'-O-{[({[(5aR,8R,9aR)-2-amino-4-oxo-6-sulfanyl-7-sulfido-3,5,5a,8,9a,10-hexahydro-4H-pyrano[3,2-g]pteridin-8-yl]methoxy}phosphinato)oxy]phosphinato}adenosine + H+ <=> Mo-molybdopterin + AMP + H2O in the cytosol. Adenylyl-Molybdopterin:Molybdate Molybdate Transferase (Amp-Forming) (EC 2.10.1.1), encoded by crx:CRECT_0325 or crx:CRECT_1125 or crx:CRECT_0152 or pds:CAY62_06185 or aai:AARI_04680.

Polyketide sugar unit biosynthesis
- dTDP-3-oxo-4,6-dideoxy-D-glucose + L-Glutamate <=> dTDP-3-amino-3,4,6-trideoxy-D-glucose + 2-Oxoglutarate in the cytosol. Dtdp-3-Amino-3,4,6-Trideoxy-D-Glucose:2-Oxoglutarate Aminotransferase (EC 2.6.1.-), encoded by sen:SACE_0734.

Fluorobenzoate degradation
- 5-Fluoromuconolactone + H2O <=> F- + 2 H+ + Maleylacetate in the cytosol. 5-fluoromuconolactone lactonohydrolase (EC 3.1.1.45), encoded by xba:C7S18_18470 or llu:AKJ09_01258 or crx:CRECT_1630.
- 4-Fluoromuconolactone + H2O <=> 2 H+ + F- + Maleylacetate in the cytosol. 4-fluoromuconolactone lactonohydrolase (EC 3.1.1.45), encoded by xba:C7S18_18470 or llu:AKJ09_01258 or crx:CRECT_1630.

Toluene degradation
- 2-Chloro-5-methyl-cis-dienelactone + H2O <=> 2-Chloro-5-methylmaleylacetate + H+ in the cytosol. Dienelactone Hydrolase (EC 3.1.1.45), encoded by xba:C7S18_18470 or llu:AKJ09_01258 or crx:CRECT_1630.
- 3-Chloro-2-methylmaleylacetate + H+ => 3-Chloro-2-methyldienelactone + H2O in the cytosol. Dienelactone Hydrolase (EC 3.1.1.45), encoded by xba:C7S18_18470 or llu:AKJ09_01258 or crx:CRECT_1630.

Pentose and glucuronate interconversions
- 2,5-Dioxopentanoate + H2O + NADP <=> NADPH + 2-Oxoglutarate + 2 H+ in the cytosol. 2,5-dioxopentanoate:NADP+ 5-oxidoreductase (EC 1.2.1.26, 1.2.1.3), encoded by crx:CRECT_2215.
- UTP + Glucose-1-phosphate <=> PPi + UDP-glucose in the cytosol. GALU (EC 2.7.7.9), encoded by crx:CRECT_0647.

Ascorbate and aldarate metabolism
- Glucurone + 2 H2O + NAD <=> D-Glucarate + NADH + 3 H+ in the cytosol. D-Glucuronolactone:NAD+ oxidoreductase (EC 1.2.1.3), encoded by crx:CRECT_2215.

Benzoate degradation
- 2-Hydroxymuconate <=> 4-Oxalocrotonate in the cytosol. 4-oxalocrotonate tautomerase (EC 5.3.2.-, 5.3.2.6), encoded by crx:CRECT_0743 or crx:CRECT_2212.

Xylene degradation
- 2-Hydroxy-5-methyl-cis,cis-muconate <=> 2-Oxo-5-methyl-cis-muconate in the cytosol. 2-Hydroxy-5-Methyl-Cis,Cis-Muconate 2-Oxo-5-Methyl-Cis-Muconate Isomerase (EC 5.3.2.-), encoded by crx:CRECT_0743 or crx:CRECT_2212.

Galactose metabolism
- UDP-glucose <=> UDP-galactose in the cytosol. 4-epimerase (EC 5.1.3.2), encoded by crx:CRECT_1685 or mbur:EQU24_06740.

Kdo transfer to lipid IVA III (Chlamydia)
- CMP-KDO + kdo2-lipid iva <=> Kdo3-lipid IVA + CMP + H+ in the cytosol. Cmp-3-Deoxy-D-Manno-Oct-2-Ulosonate:(Kdo)2-Lipid Iva 3-Deoxy-D-Manno-Oct-2-Ulosonate Transferase [(2->8) Glycosidic Bond-Forming] (EC 2.4.99.14), encoded by hhl:Halha_2401 or hor:Hore_18890 or crx:CRECT_1504 or gdj:Gdia_3122.

Geraniol degradation
- (2E)-5-Methylhexa-2,4-dienoyl-CoA + H2O <=> 3-Hydroxy-5-methylhex-4-enoyl-CoA in the cytosol. 3-hydroxy-5-methylhex-4-enoyl-CoA hydro-lyase (EC 4.2.1.-, 4.2.1.17), encoded by cij:WG74_03375.

unsaturated, even numbered fatty acid beta-oxidation
- 3-Hydroxybutanoyl-CoA <=> H2O + Crotonyl-CoA in the cytosol. Atech2 (EC 4.2.1.119, 4.2.1.17, 4.2.1.55), encoded by cij:WG74_03375.

superpathway of seleno-compound metabolism
- O-Acetyl-L-serine + Selenide <=> Selenocysteine + Acetate in the cytosol. O3-Acetyl-L-serine acetate-lyase (adding hydrogen sulfide) (EC 2.5.1.47), encoded by crx:CRECT_0772.

N-Glycan biosynthesis
- GDP-mannose + Dolichyl phosphate + H+ <=> Dolichyl phosphate D-mannose + GDP in the cytosol. GDPmannose:dolichyl-phosphate O-beta-D-mannosyltransferase (EC 2.4.1.83), encoded by bvo:Pan97_49090.

Caprolactam degradation
- N-Cyclohexylformamide + H+ <=> Cyclohexyl isocyanide + H2O in the cytosol. N-cyclohexylformamide hydro-lyase (EC 4.2.1.103), encoded by abu:Abu_1562 or lrz:BJI69_17595.
- 2-Oxepanone + H2O => 6-Hydroxyhexanoate + H+ in the cytosol. epsilon-Caprolactone lactonohydrolase (EC 3.1.1.-, 3.1.1.17), encoded by brc:BCCGELA001_30945.

Aminoacyl-tRNA biosynthesis
- Glu-tRNA(Gln) + H2O + ATP + L-Glutamine <=> Gln-tRNA(Gln) + ADP + Phosphate + L-Glutamate + H+ in the cytosol. Glu-Trna(Gln):L-Glutamine Amido-Ligase(Adp-Forming) (EC 6.3.5.7), encoded by crx:CRECT_1368 or crx:CRECT_0447 or crx:CRECT_1054.
- Asn-tRNA(Asn) + ADP + Phosphate + L-Glutamate + 2 H+ <=> Asp-tRNA(Asn) + H2O + ATP + L-Glutamine in the cytosol. Asp-tRNA(Asn):L-glutamine amido-ligase (ADP-forming) (EC 6.3.5.6), encoded by crx:CRECT_1368 or crx:CRECT_0447 or crx:CRECT_1054.

Drug metabolism - other enzymes
- 6-Thioinosine 5'-monophosphate + H2O + NAD <=> 6-Thioxanthine 5'-monophosphate + NADH + H+ in the cytosol. 6-thioinosine 5'-monophosphate:NAD+ oxidoreductase (EC 1.1.1.205), encoded by crx:CRECT_1053.
- 6-Thioxanthine 5'-monophosphate + H2O + ATP + L-Glutamine <=> 6-Thioguanosine monophosphate + PPi + AMP + L-Glutamate + 3 H+ in the cytosol. 6-Thioxanthine 5'-Monophosphate:L-Glutamine Amido-Ligase (Amp-Forming) (EC 6.3.5.2), encoded by crx:CRECT_0465.

Biosynthesis of unsaturated fatty acids
- 3-Oxostearoyl-CoA + NADPH + H+ <=> 3-Hydroxystearoyl-CoA + NADP in the cytosol. rxn07573 (EC 1.1.1.-), encoded by pmx:PERMA_1399 or crx:CRECT_1797 or crx:CRECT_1029 or arp:NIES39_L05790.

Butirosin and neomycin biosynthesis
- FMNH2 + NAD <=> FMN + NADH + H+ in the cytosol. FMNH2:NAD+ oxidoreductase (EC 1.5.1.-, 1.5.1.29, 1.5.1.39), encoded by ag:BAE07058.
- NADPH + FMN + H+ <=> NADP + FMNH2 in the cytosol. FMN reductase (EC 1.5.1.-, 1.5.1.29, 1.5.1.38), encoded by ag:BAE07058.

enterobacterial common antigen biosynthesis
- Undecaprenylphosphate + UDP-N-acetylglucosamine <=> Undecaprenyl diphospho N-acetyl-glucosamine + UMP in the cytosol. Udp-N-Acetyl-D-Glucosamine:Undecaprenyl-Phosphate N-Acetyl-D-Glucosamine Phosphotransferase (EC 2.7.8.33), encoded by gur:Gura_3046.

S-methyl-5'-thioadenosine degradation III
- H2O + H+ + 5-Methylthioadenosine <=> 5'-Deoxy-5'-methylthioinosine + NH3 in the cytosol. S-Methyl-5'-Thioadenosine Amidohydrolase (EC 3.5.4.31), encoded by mfs:MFS40622_0746.

cyanate degradation
- H+ + H2CO3 <=> H2O + CO2 in the cytosol. Carbonic acid hydro-lyase (EC 4.2.1.1), encoded by crx:CRECT_0139.

Ether lipid metabolism
- 1-Radyl-2-acyl-sn-glycero-3-phosphocholine + H2O <=> Carboxylic acid + 1-Alkyl-sn-glycero-3-phosphocholine + H+ in the cytosol. Plasmanylcholine 2-acylhydrolase (EC 3.1.1.4), encoded by crx:CRECT_0203.
- Plasmenylethanolamine + H2O <=> 1-Alkenylglycerophosphoethanolamine + Carboxylic acid + H+ in the cytosol. Plasmenylethanolamine 2-acylhydrolase (EC 3.1.1.4), encoded by crx:CRECT_0203.

Glycosphingolipid biosynthesis - ganglio series
- GM2 + H2O <=> N-Acetyl-beta-D-galactosamine + GM3 in the cytosol. N-Acetyl-D-galactosaminyl-(N-acetylneuraminyl)-D-galactosyl-D- glucosylceramide N-acetylhexosaminohydrolase (EC 3.2.1.52), encoded by fls:GLV81_17580.

Styrene degradation
- Acrylamide + H2O => Acrylate + NH3 in the cytosol. Acrylamidase (EC 3.5.1.4), encoded by lagg:B0E33_10030.
- NH3 + PACT => Benzyl cyanide + 2 H2O + H+ in the cytosol. NIT2 (NITRILASE 2) (EC 3.5.5.1), encoded by ccv:CCV52592_0982.

Starch and sucrose metabolism
- UDPglucuronate <=> UDPgalacturonate in the cytosol. UDP glucuronic epimerase (EC 5.1.3.6), encoded by crx:CRECT_1689 or deo:CAY53_10930.

Inositol phosphate metabolism
- (+)-chiro-inositol + NAD <=> (2R,3R,4S,5S,6R)-2,3,4,5,6-pentahydroxycyclohexanone + NADH + H+ in the cytosol. D-Chiro-Inositol:Nad+ Oxidoreductase (EC 1.1.1.18, 1.1.1.369), encoded by cspf:CSF_1180 or pad:TIIST44_07100.

Streptomycin biosynthesis
- L-Inositol + NAD <=> 2-Inosose + NADH + H+ in the cytosol. myo-Inositol:NAD+ 2-oxidoreductase (EC 1.1.1.18), encoded by cspf:CSF_1180 or pad:TIIST44_07100.

fatty acid beta-oxidation II (peroxisome)
- Hexanoyl-CoA + O2 => H2O2 + (2E)-Hexenoyl-CoA in the cytosol. Acyl-Coa Oxidase (EC 1.3.3.6), encoded by cthm:CFE_1422 or fnu:FN1424.

superpathway of (Kdo)2-lipid A biosynthesis
- D-Ribulose5-phosphate <=> D-Arabinose5-phosphate in the cytosol. D-Arabinose-5-Phosphate Aldose-Ketose-Isomerase (EC 5.3.1.13), encoded by crx:CRECT_0025 or cha:CHAB381_1749 or cgeo:CGEO_0112.

Taurine and hypotaurine metabolism
- ATP + Acetate <=> Acetylphosphate + ADP in the cytosol. Acetate Kinase (Ec:2.7.2.1) (EC 2.7.2.15), encoded by crx:CRECT_1158.
- Phosphate + Acetyl-CoA <=> CoA + Acetylphosphate in the cytosol. Acetyl-Coa:Phosphate Acetyltransferase (EC 2.3.1.8), encoded by crx:CRECT_1157.

Biosynthesis of ansamycins
- Aminofructose 6-phosphate + ribose-5-phosphate <=> Iminoerythrose 4-phosphate + Sedoheptulose7-phosphate in the cytosol. 1-deoxy-1-imino-D-erythrose 4-phosphate synthase (EC 2.2.1.1), encoded by crx:CRECT_0120.

Carbon fixation in photosynthetic organisms
- D-fructose-6-phosphate + Glyceraldehyde3-phosphate <=> D-Xylulose5-phosphate + D-Erythrose4-phosphate in the cytosol. Transketolase, Putative (EC 2.2.1.1), encoded by crx:CRECT_0120.
- Glycerone-phosphate + D-Erythrose4-phosphate <=> Sedoheptulose 1,7-bisphosphate in the cytosol. Sedoheptulose 1,7-Bisphosphate D-Glyceraldehyde-3-Phosphate-Lyase (EC 4.1.2.-, 4.1.2.13), encoded by crx:CRECT_0938.

Phenylpropanoid biosynthesis
- 4-Coumarate + H+ => 4-Vinylphenol + CO2 in the cytosol. phenylacrylic acid decarboxylase (EC 4.1.1.-), encoded by cju:C8J_0719.
- Caffeate + H+ => 3,4-Dihydroxystyrene + CO2 in the cytosol. rxn02415 (EC 4.1.1.-), encoded by cju:C8J_0719.

Cyanoamino acid metabolism
- alpha-Aminopropiononitrile + 2 H2O + H+ <=> NH3 + D-Alanine in the cytosol. alpha-Aminopropiononitrile aminohydrolase (EC 3.5.5.1), encoded by ccv:CCV52592_0982.
- 4-Amino-4-cyanobutanoic acid + 2 H2O <=> NH3 + D-Glutamate in the cytosol. gamma-Amino-gamma-cyanobutanoate aminohydrolase (EC 3.5.5.1), encoded by ccv:CCV52592_0982.

D-Arginine and D-ornithine metabolism
- D-Arginine + 2-Oxo acid <=> 2-Oxo-5-guanidinopentanoate + D-Amino acid in the cytosol. D-Arginine:2-oxoglutarate aminotransferase (EC 2.6.1.21), encoded by crx:CRECT_0986.
- D-Ornithine + 2-Oxo acid <=> 2-Oxo-5-aminovalerate + D-Amino acid in the cytosol. D-Ornithine:2-oxoglutarate aminotransferase (EC 2.6.1.21), encoded by crx:CRECT_0986.

Lysine degradation
- D-Lysine + 2-Oxo acid <=> 2-Oxo-6-aminocaproate + D-Amino acid in the cytosol. D-Lysine:2-oxocarboxylate aminotransferase (EC 2.6.1.21), encoded by crx:CRECT_0986.

Tyrosine metabolism
- 2 p-hydroxyphenylpyruvate + O2 => 2 4-Hydroxyphenylacetate + 2 CO2 in the cytosol. 4-Hydroxyphenylpyruvate:oxygen oxidoreductase (decarboxylating) (EC 1.2.3.13), no gene assigned.

L-leucine degradation I
- NAD + CoA + 4MOP <=> Isovaleryl-CoA + NADH + CO2 in the cytosol. 4-Methyl-2-Oxopentanoate:Nad+ Oxidoreductase (Coa-Mehtylpropanoylating) (EC 1.2.1.25), no gene assigned.
- H+ + Isovaleryl-CoA + ETF-Oxidized <=> Dimethylacryloyl-CoA + ETF-Reduced in the cytosol. 3-methylbutanoyl-CoA:(acceptor) oxidoreductase (EC 1.3.8.-, 1.3.8.4), no gene assigned.

pyoverdine I biosynthesis
- 2 N5-formyl-N5-hydroxy-L-ornithine + L-2,4-Diaminobutyrate + L-Glutamate + L-Lysine + L-Arginine + 2 L-Serine + L-Tyrosine + 2 L-Threonine <=> ferribactin + 12 H2O in the cytosol. RXN-11126, no gene assigned.
- 11 ATP + L-Glutamate + L-Lysine + L-Arginine + 2 L-Serine + L-Tyrosine + 2 L-Threonine + L-2,4-Diaminobutyrate + 2 N5-formyl-N5-hydroxy-L-ornithine <=> H2O + 11 PPi + 11 AMP + 22 H+ + ferribactin in the cytosol. rxn42091_c, no gene assigned.

methylerythritol phosphate pathway I
- 2 Oxidized-ferredoxins + H2O + DMAPP <=> 2 Reduced-ferredoxins + 2 H+ + 1-Hydroxy-2-methyl-2-butenyl 4-diphosphate in the cytosol. rxn46587_c, no gene assigned.

iron reduction and absorption
- 2 Fe2+ [extracellular] <=> 2 Fe2+ [cytosol]. RXN-9458.ce, no gene assigned.

4-aminophenol degradation
- p-Aminophenol + H2O + H+ <=> NH3 + Quinol in the cytosol. benzene-1,4-diol synthase (EC 3.5.4.-), no gene assigned.

archaetidylserine and archaetidylethanolamine biosynthesis
- 8 NAD(P)+ + (2S)-2,3-bis{[(3R,7R,11R)-3,7,11,15-tetramethylhexadecyl]oxy}propyl phosphate <=> 2,3-Bis-O-(geranylgeranyl)glycerol 1-phosphate + 8 NADH-P-OR-NOP + 8 H+ in the cytosol. rxn46348_c (EC 1.3.1.101), no gene assigned.
- 16 Oxidized-ferredoxins + (2S)-2,3-bis{[(3R,7R,11R)-3,7,11,15-tetramethylhexadecyl]oxy}propyl phosphate <=> 16 H+ + 2,3-Bis-O-(geranylgeranyl)glycerol 1-phosphate + 16 Reduced-ferredoxins in the cytosol. rxn45744_c, no gene assigned.

capsaicin biosynthesis
- Isobutyryl-CoA + 3 H2O + H+ + 2 Malonyl-acyl-carrierprotein- <=> (E)-8-methyl-6-nonenoate + 4 O2 + CoA + 2 ACP in the cytosol. RXN-8926, no gene assigned.
- 9 NADPH + 8 H+ + Isobutyryl-CoA + 2 Malonyl-acyl-carrierprotein- <=> 5 H2O + 9 NADP + CoA + 2 ACP + (E)-8-methyl-6-nonenoate in the cytosol. rxn41088_c, no gene assigned.

Diterpenoid biosynthesis
- O2 + 2-Oxoglutarate + Gibberellin A12 <=> Gibberellin A15 open lactone + CO2 + Succinate in the cytosol. (gibberellin-44),2-oxoglutarate:oxygen oxidoreductase (EC 1.14.11.-, 1.14.11.12), no gene assigned.
- Gibberellin A15 open lactone + O2 + 2-Oxoglutarate <=> Gibberellin A24 + H2O + CO2 + Succinate in the cytosol. (gibberellin-44),2-oxoglutarate:oxygen oxidoreductase (EC 1.14.11.-, 1.14.11.12), no gene assigned.

rubber biosynthesis
- Isopentenyldiphosphate + Farnesyldiphosphate => trans,trans,cis-Geranylgeranyl diphosphate + PPi + H+ in the cytosol. Farnesyl Diphosphate:Isopentenyl Diphosphate Farnesyl Cistransferase (EC 2.5.1.-), no gene assigned.

gibberellin biosynthesis IV (Gibberella fujikuroi)
- Gibberellin A12 + NADPH + O2 <=> Gibberellin A9 + NADP + CO2 + 4 H+ in the cytosol. RXN-7624 (EC 1.14.-.-), no gene assigned.

nitrate reduction I (denitrification)
- Nitrite [extracellular] + Nitrate [extracellular] <=> Nitrite [cytosol] + Nitrate [cytosol]. nitrate transport in via nitrite antiport, no gene assigned.

poly(ribitol phosphate) wall teichoic acid biosynthesis I (B. subtilis)
- Undecaprenyl diphospho N-acetyl-glucosamine + UDP-N-acetyl-D-mannosamine <=> N-Acetyl-beta-D-mannosaminyl-1,4-N-acetyl-D- glucosaminyldiphosphoundecaprenol + UDP in the cytosol. Udp-N-Acetyl-D-Mannosamine:N-Acetyl-Beta-D-Glucosaminyldiphosphoundecaprenol Beta-1,4-N-Acetylmannosaminyltransferase (EC 2.4.1.187), no gene assigned.

L-leucine degradation V (oxidative Stickland reaction)
- CoA + 4MOP + 2 Oxidized-ferredoxins <=> CO2 + H+ + Isovaleryl-CoA + 2 Reduced-ferredoxins in the cytosol. rxn41888_c (EC 1.2.7.7), no gene assigned.

Bisphenol degradation
- H2O + 4-Hydroxyphenylacetate <=> Acetate + Quinol in the cytosol. 4-Hydroxyphenylacetate Hydrolase (EC 3.1.1.-, 3.1.1.2), no gene assigned.

L-lysine biosynthesis I
- Pyruvate + L-Aspartate4-semialdehyde => Dihydrodipicolinate + 2 H2O + H+ in the cytosol. L-Aspartate-4-Semialdehyde Hydro-Lyase (Adding Pyruvate And Cyclizing) (EC 4.2.1.52), no gene assigned.

superpathway of gibberellin biosynthesis
- O2 + 2-Oxoglutarate + Gibberellin A24 <=> 2 CO2 + Succinate + H+ + Gibberellin A9 in the cytosol. RXN1F-164 (EC 1.14.11.-), no gene assigned.

oleoresin monoterpene volatiles biosynthesis
- Geranyldiphosphate => PPi + H+ + (-)-beta-Phellandrene in the cytosol. (-)-Beta-Phellandrene Synthase (EC 4.2.3.52), no gene assigned.

Monoterpenoid biosynthesis
- H2O + Geranyldiphosphate <=> Fenchyl alcohol + PPi + H+ in the cytosol. Geranyl-Diphosphate Diphosphate-Lyase [Cyclizing, (-)-Endo-Fenchol-Forming] (EC 4.2.3.10), no gene assigned.

formaldehyde assimilation I (serine pathway)
- ETF-Oxidized + 2 NADPH + CO2 + 2 Acetyl-CoA + 2 H+ <=> ETF-Reduced + 2 NADP + CoA + Glyoxalate + Propionyl-CoA in the cytosol. rxn44035_c, no gene assigned.

nitrogen fixation II (flavodoxin)
- 6 Reduced-flavodoxins + H2O + ATP + 7 H+ + N2 <=> 6 Oxidized-flavodoxins + ADP + Phosphate + 2 NH3 in the cytosol. Reduced Flavodoxin:Dinitrogen Oxidoreductase (Atp-Hydrolysing) (EC 1.19.6.1), no gene assigned.

nitrite-dependent anaerobic methane oxidation
- 2 NO <=> O2 + N2 in the cytosol. R09996, no gene assigned.